A KEGG organism pathway
Organism: Sinorhizobium meliloti BL225C (Prokaryotes > Bacteria > Alphaproteobacteria > Sinorhizobium)
Genes are placed on KEGG's reference pathway by orthology. The organism may not use every step.
Only part of this genome's gene assignments is listed here. (part 1 of 2)

[Reaction sequence 1 (genes listed for only part of it)]
Step 1: Acetyl-CoA + Oxaloacetate <=> Citrate. Reaction R00351.
Step 2: Citrate <=> cis-Aconitate. Citrate <=> cis-Aconitate + H2O (R01325, EC 4.2.1.3). Catalysed by aconitate hydratase A / 2-methylisocitrate dehydratase: SinmeB_3001.
Step 3: cis-Aconitate <=> Isocitrate. Isocitrate <=> cis-Aconitate + H2O (R01900, EC 4.2.1.3). Catalysed by aconitate hydratase A / 2-methylisocitrate dehydratase: SinmeB_3001.
Step 4: Isocitrate <=> Glyoxylate. Reaction R00479.
Step 5: Acetyl-CoA + Glyoxylate <=> (S)-Malate. (S)-Malate + CoA <=> Acetyl-CoA + H2O + Glyoxylate (R00472, EC 2.3.3.9). Catalysed by malate synthase: SinmeB_3168.
Step 6: (S)-Malate <=> Oxaloacetate. (S)-Malate + NAD+ <=> Oxaloacetate + NADH + H+ (R00342, EC 1.1.1.37). Catalysed by malate dehydrogenase: SinmeB_2883.

[Reaction sequence 2]
Step 1: D-Glucose 1-phosphate <=> dTDP-glucose. dTTP + D-Glucose 1-phosphate <=> Diphosphate + dTDP-glucose (R02328, EC 2.7.7.24). Catalysed by glucose-1-phosphate thymidylyltransferase: SinmeB_3766.
Step 2: dTDP-glucose <=> dTDP-4-oxo-6-deoxy-D-glucose. dTDP-glucose <=> dTDP-4-oxo-6-deoxy-D-glucose + H2O (R06513, EC 4.2.1.46). Catalysed by dTDP-glucose 4,6-dehydratase: SinmeB_3764.
Step 3: dTDP-4-oxo-6-deoxy-D-glucose <=> dTDP-4-dehydro-beta-L-rhamnose (R06514, EC 5.1.3.13). Catalysed by dTDP-4-dehydrorhamnose 3,5-epimerase: SinmeB_3765, SinmeB_4968.
Step 4: dTDP-4-dehydro-beta-L-rhamnose <=> dTDP-L-rhamnose. dTDP-L-rhamnose + NADP+ <=> dTDP-4-dehydro-beta-L-rhamnose + NADPH + H+ (R02777, EC 1.1.1.133). Catalysed by dTDP-4-dehydrorhamnose reductase: SinmeB_3763.

[Reaction sequence 3 (genes listed for only part of it)]
Step 1: 3-Methyl-2-oxobutanoic acid + Acetyl-CoA <=> alpha-Isopropylmalate. alpha-Isopropylmalate + CoA <=> Acetyl-CoA + 3-Methyl-2-oxobutanoic acid + H2O (R01213, EC 2.3.3.13). Catalysed by 2-isopropylmalate synthase: SinmeB_2207.
Step 2: alpha-Isopropylmalate <=> (2R,3S)-3-Isopropylmalate. alpha-Isopropylmalate <=> 2-Isopropylmaleate + H2O (R03968, EC 4.2.1.33). Catalysed by 3-isopropylmalate/(R)-2-methylmalate dehydratase large subunit: SinmeB_2976. Then: (2R,3S)-3-Isopropylmalate <=> 2-Isopropylmaleate + H2O (R04001, EC 4.2.1.33). Catalysed by 3-isopropylmalate/(R)-2-methylmalate dehydratase large subunit: SinmeB_2976.
Step 3: (2R,3S)-3-Isopropylmalate => 4-Methyl-2-oxopentanoate. Reaction R04426 then R01652.

[Reaction sequence 4]
Step 1: L-Serine <=> O-Acetyl-L-serine. L-Serine + Acetyl-CoA <=> O-Acetyl-L-serine + CoA (R00586, EC 2.3.1.30). Catalysed by serine O-acetyltransferase: SinmeB_1114.
Step 2: O-Acetyl-L-serine + Hydrogen sulfide <=> L-Cysteine. O-Acetyl-L-serine + Hydrogen sulfide <=> L-Cysteine + Acetate (R00897, EC 2.5.1.47). Catalysed by cysteine synthase: SinmeB_3446.

[Reaction sequence 5 (genes listed for only part of it)]
Step 1: Ammonia <=> L-Glutamine. ATP + L-Glutamate + Ammonia <=> ADP + Orthophosphate + L-Glutamine (R00253, EC 6.3.1.2). Catalysed by glutamine synthetase: SinmeB_0313, SinmeB_1384, SinmeB_2037, SinmeB_2409.
Step 2: L-Glutamine <=> Carbamoyl phosphate. 2 ATP + L-Glutamine + HCO3- + H2O <=> 2 ADP + Orthophosphate + L-Glutamate + Carbamoyl phosphate (R00575, EC 6.3.5.5). Catalysed by carbamoyl-phosphate synthase large subunit: SinmeB_1244, SinmeB_3928; carbamoyl-phosphate synthase small subunit: SinmeB_2148.
Step 3: Carbamoyl phosphate <=> L-Citrulline. Reaction R01398.
Step 4: L-Citrulline <=> N-(L-Arginino)succinate. Reaction R01954.
Step 5: N-(L-Arginino)succinate <=> L-Arginine. N-(L-Arginino)succinate <=> Fumarate + L-Arginine (R01086, EC 4.3.2.1). Catalysed by argininosuccinate lyase: SinmeB_2478.
Step 6: L-Arginine <=> CO2 + Ammonia. Reaction R13308.

[Reaction sequence 6 (genes listed for only part of it)]
Step 1: Dimethylallyl diphosphate + Isopentenyl diphosphate <=> Geranyl diphosphate. Dimethylallyl diphosphate + Isopentenyl diphosphate <=> Diphosphate + Geranyl diphosphate (R01658, EC 2.5.1.1). Catalysed by farnesyl diphosphate synthase: SinmeB_3039.
Step 2: Geranyl diphosphate + Isopentenyl diphosphate <=> trans,trans-Farnesyl diphosphate. Geranyl diphosphate + Isopentenyl diphosphate <=> Diphosphate + trans,trans-Farnesyl diphosphate (R02003, EC 2.5.1.10). Catalysed by farnesyl diphosphate synthase: SinmeB_3039.
Step 3: trans,trans-Farnesyl diphosphate + Isopentenyl diphosphate <=> Geranylgeranyl diphosphate. Reaction R02061.

[Further reactions]
  Geranylgeranyl diphosphate <=> Prephytoene diphosphate. 2 Geranylgeranyl diphosphate <=> Diphosphate + Prephytoene diphosphate (R02065, EC 2.5.1.32). Catalysed by 15-cis-phytoene synthase: SinmeB_1173.
  Prephytoene diphosphate <=> 15-cis-Phytoene. Prephytoene diphosphate <=> Diphosphate + 15-cis-Phytoene (R04218, EC 2.5.1.32). Catalysed by 15-cis-phytoene synthase: SinmeB_1173.
  Acetyl-CoA <=> Acetoacetyl-CoA. 2 Acetyl-CoA <=> CoA + Acetoacetyl-CoA (R00238, EC 2.3.1.9). Catalysed by acetyl-CoA C-acetyltransferase: SinmeB_0153, SinmeB_0498, SinmeB_1439, SinmeB_3034, SinmeB_6305.
  Pyruvate <=> (S)-2-Acetolactate. (S)-2-Acetolactate + CO2 <=> 2 Pyruvate (R00226, EC 2.2.1.6). Catalysed by acetolactate synthase I/II/III large subunit: SinmeB_1935.
  3-Methyl-2-oxobutanoic acid <=> L-Valine. L-Valine + 2-Oxoglutarate <=> 3-Methyl-2-oxobutanoic acid + L-Glutamate (R01214, EC 2.6.1.42). Catalysed by branched-chain amino acid aminotransferase: SinmeB_0585, SinmeB_3325.
  2-Oxobutanoate <=> (S)-2-Aceto-2-hydroxybutanoate. Pyruvate + 2-Oxobutanoate <=> (S)-2-Aceto-2-hydroxybutanoate + CO2 (R08648, EC 2.2.1.6). Catalysed by acetolactate synthase I/II/III large subunit: SinmeB_1935.
  (S)-3-Methyl-2-oxopentanoic acid <=> L-Isoleucine. L-Isoleucine + 2-Oxoglutarate <=> (S)-3-Methyl-2-oxopentanoic acid + L-Glutamate (R02199, EC 2.6.1.42). Catalysed by branched-chain amino acid aminotransferase: SinmeB_0585, SinmeB_3325.
  5-(5-Phospho-D-ribosylaminoformimino)-1-(5-phosphoribosyl)-imidazole-4-carboxamide <=> N-(5'-Phospho-D-1'-ribulosylformimino)-5-amino-1-(5''-phospho-D-ribosyl)-4-imidazolecarboxamide (R04640, EC 5.3.1.16). Catalysed by phosphoribosylformimino-5-aminoimidazole carboxamide ribotide isomerase: SinmeB_3158.
  L-Histidinol phosphate <=> L-Histidinol. L-Histidinol phosphate + H2O <=> L-Histidinol + Orthophosphate (R03013, EC 3.1.3.15). Catalysed by histidinol-phosphatase: SinmeB_2654, SinmeB_6461.
  Uroporphyrinogen III <=> Coproporphyrinogen III. Uroporphyrinogen III <=> Coproporphyrinogen III + 4 CO2 (R03197, EC 4.1.1.37). Catalysed by uroporphyrinogen decarboxylase: SinmeB_3107.
  D-Ribulose 1,5-bisphosphate <=> 2-Phosphoglycolate + 3-Phospho-D-glycerate. D-Ribulose 1,5-bisphosphate + Oxygen <=> 3-Phospho-D-glycerate + 2-Phosphoglycolate (R03140, EC 4.1.1.39). Catalysed by ribulose-bisphosphate carboxylase large chain: SinmeB_4471.
  Glycolate + Oxygen <=> Glyoxylate + Hydrogen peroxide (R00475, EC 1.1.3.15). Catalysed by glycolate dehydrogenase FAD-linked subunit: SinmeB_0391.
  Hydrogen peroxide <=> Oxygen. 2 Hydrogen peroxide <=> Oxygen + 2 H2O (R00009, EC 1.11.1.6). Catalysed by catalase: SinmeB_0378.
  Glyoxylate + L-Glutamate <=> 2-Oxoglutarate + Glycine. Glycine + 2-Oxoglutarate <=> Glyoxylate + L-Glutamate (R00372, EC 2.6.1.44). Catalysed by alanine-glyoxylate transaminase / serine-glyoxylate transaminase / serine-pyruvate transaminase: SinmeB_6328.
  L-Serine + Glyoxylate <=> Hydroxypyruvate + Glycine (R00588, EC 2.6.1.45). Catalysed by alanine-glyoxylate transaminase / serine-glyoxylate transaminase / serine-pyruvate transaminase: SinmeB_6328.
  Glycine <=> Ammonia. Glycine + Tetrahydrofolate + NAD+ <=> 5,10-Methylenetetrahydrofolate + Ammonia + CO2 + NADH + H+ (R01221, EC 1.4.1.27). Catalysed by dihydrolipoyl dehydrogenase: SinmeB_1080, SinmeB_2765, SinmeB_2875.
  Riboflavin <=> FMN. ATP + Riboflavin <=> ADP + FMN (R00549, EC 2.7.1.26). Catalysed by riboflavin kinase / FMN adenylyltransferase: SinmeB_0409.
  FMN <=> FAD. ATP + FMN <=> Diphosphate + FAD (R00161, EC 2.7.7.2). Catalysed by riboflavin kinase / FMN adenylyltransferase: SinmeB_0409.
  Demethylmenaquinol <=> Menaquinol. Demethylmenaquinol + S-Adenosyl-L-methionine <=> Menaquinol + S-Adenosyl-L-homocysteine (R09736, EC 2.1.1.163). Catalysed by demethylmenaquinone methyltransferase / 2-methoxy-6-polyprenyl-1,4-benzoquinol methylase: SinmeB_3471.
  4-Hydroxybenzoate + all-trans-Polyprenyl diphosphate <=> 4-Hydroxy-3-polyprenylbenzoate. all-trans-Polyprenyl diphosphate + 4-Hydroxybenzoate <=> 4-Hydroxy-3-polyprenylbenzoate + Diphosphate (R05000, EC 2.5.1.39). Catalysed by 4-hydroxybenzoate polyprenyltransferase: SinmeB_0476.
  2-Polyprenyl-6-methoxyphenol <=> 2-Methoxy-6-all-trans-polyprenyl-1,4-benzoquinol. 2-Polyprenyl-6-methoxyphenol + Oxygen <=> 2-Methoxy-6-all-trans-polyprenyl-1,4-benzoquinol + H2O (R12658, EC 1.14.13.-). Catalysed by 2-octaprenyl-6-methoxyphenol hydroxylase: SinmeB_2957.
  2-Methoxy-6-all-trans-polyprenyl-1,4-benzoquinol <=> 5-Methoxy-2-methyl-3-(all-trans-polyprenyl)benzene-1,4-diol. S-Adenosyl-L-methionine + 2-Methoxy-6-all-trans-polyprenyl-1,4-benzoquinol <=> S-Adenosyl-L-homocysteine + 5-Methoxy-2-methyl-3-(all-trans-polyprenyl)benzene-1,4-diol (R09737, EC 2.1.1.201). Catalysed by demethylmenaquinone methyltransferase / 2-methoxy-6-polyprenyl-1,4-benzoquinol methylase: SinmeB_3471.
  D-Fructose 6-phosphate <=> D-Mannose 6-phosphate. D-Mannose 6-phosphate <=> D-Fructose 6-phosphate (R00772, EC 5.3.1.8). Catalysed by mannose-6-phosphate isomerase: SinmeB_2809.
  D-Mannose 6-phosphate <=> D-Mannose 1-phosphate (R01818, EC 5.4.2.8). Catalysed by phosphomannomutase / phosphoglucomutase: SinmeB_3994.
  2-C-Methyl-D-erythritol 4-phosphate <=> 4-(Cytidine 5'-diphospho)-2-C-methyl-D-erythritol. 2-C-Methyl-D-erythritol 4-phosphate + CTP <=> 4-(Cytidine 5'-diphospho)-2-C-methyl-D-erythritol + Diphosphate (R05633, EC 2.7.7.60). Catalysed by 2-C-methyl-D-erythritol 4-phosphate cytidylyltransferase / 2-C-methyl-D-erythritol 2,4-cyclodiphosphate synthase: SinmeB_1086.
  2-Phospho-4-(cytidine 5'-diphospho)-2-C-methyl-D-erythritol <=> 2-C-Methyl-D-erythritol 2,4-cyclodiphosphate. 2-Phospho-4-(cytidine 5'-diphospho)-2-C-methyl-D-erythritol <=> 2-C-Methyl-D-erythritol 2,4-cyclodiphosphate + CMP (R05637, EC 4.6.1.12). Catalysed by 2-C-methyl-D-erythritol 4-phosphate cytidylyltransferase / 2-C-methyl-D-erythritol 2,4-cyclodiphosphate synthase: SinmeB_1086.
  Glycine <=> 5-Aminolevulinate. Succinyl-CoA + Glycine <=> 5-Aminolevulinate + CoA + CO2 (R00830, EC 2.3.1.37). Catalysed by 5-aminolevulinate synthase: SinmeB_5086.
  Anthraniloyl-CoA <=> 2-Methylquinolin-4-ol. Anthraniloyl-CoA + 2 Malonyl-CoA <=> 2-Methylquinolin-4-ol + 3 CO2 + 3 CoA (R12049, EC 2.3.1.-). Catalysed by acyl carrier protein: SinmeB_5274.
  Indoleglycerol phosphate <=> Indole. Indoleglycerol phosphate <=> Indole + D-Glyceraldehyde 3-phosphate (R02340, EC 4.2.1.20). Catalysed by tryptophan synthase beta chain: SinmeB_3134.
  L-Aspartate 4-semialdehyde <=> (2S,4S)-4-Hydroxy-2,3,4,5-tetrahydrodipicolinate. L-Aspartate 4-semialdehyde + Pyruvate <=> (2S,4S)-4-Hydroxy-2,3,4,5-tetrahydrodipicolinate + H2O (R10147, EC 4.3.3.7). Catalysed by 4-hydroxy-tetrahydrodipicolinate synthase: SinmeB_4524.
  LL-2,6-Diaminoheptanedioate <=> meso-2,6-Diaminoheptanedioate (R02735, EC 5.1.1.7). Catalysed by diaminopimelate epimerase: SinmeB_3011.
  meso-2,6-Diaminoheptanedioate <=> L-Lysine. meso-2,6-Diaminoheptanedioate <=> L-Lysine + CO2 (R00451, EC 4.1.1.20). Catalysed by diaminopimelate decarboxylase: SinmeB_2480.
  5-O-(1-Carboxyvinyl)-3-phosphoshikimate <=> Chorismate. 5-O-(1-Carboxyvinyl)-3-phosphoshikimate <=> Chorismate + Orthophosphate (R01714, EC 4.2.3.5). Catalysed by chorismate synthase: SinmeB_0513.
  1-alpha-D-[(1->4)-alpha-D-Glucosyl](n-1)-alpha-D-glucopyranoside <=> alpha,alpha-Trehalose. 1-alpha-D-[(1->4)-alpha-D-Glucosyl](n-1)-alpha-D-glucopyranoside + H2O <=> alpha,alpha-Trehalose + Maltodextrin (R11256, EC 3.2.1.141). Catalysed by maltooligosyltrehalose trehalohydrolase: SinmeB_4950.
  Indoleglycerol phosphate <=> L-Tryptophan. L-Serine + Indoleglycerol phosphate <=> L-Tryptophan + D-Glyceraldehyde 3-phosphate + H2O (R02722, EC 4.2.1.20). Catalysed by tryptophan synthase beta chain: SinmeB_3134.
  L-Homoserine <=> O-Phospho-L-homoserine. ATP + L-Homoserine <=> ADP + O-Phospho-L-homoserine (R01771, EC 2.7.1.39). Catalysed by homoserine kinase type II: SinmeB_0526.
  Phenylpyruvate <=> L-Phenylalanine. L-Phenylalanine + 2-Oxoglutarate <=> Phenylpyruvate + L-Glutamate (R00694, EC 2.6.1.1, 2.6.1.57). Catalysed by aspartate aminotransferase: SinmeB_3058; aromatic-amino-acid transaminase: SinmeB_3413.
  Prephenate <=> L-Arogenate. Oxaloacetate + L-Arogenate <=> L-Aspartate + Prephenate (R01731, EC 2.6.1.57). Catalysed by aromatic-amino-acid transaminase: SinmeB_3413.
  trans,trans-Farnesyl diphosphate <=> di-trans,poly-cis-Undecaprenyl diphosphate. trans,trans-Farnesyl diphosphate + 8 Isopentenyl diphosphate <=> di-trans,poly-cis-Undecaprenyl diphosphate + 8 Diphosphate (R06447, EC 2.5.1.31). Catalysed by undecaprenyl diphosphate synthase: SinmeB_1130.
  trans,trans-Farnesyl diphosphate <=> all-trans-Octaprenyl diphosphate. trans,trans-Farnesyl diphosphate + 5 Isopentenyl diphosphate <=> all-trans-Octaprenyl diphosphate + 5 Diphosphate (R09248, EC 2.5.1.90). Catalysed by octaprenyl-diphosphate synthase: SinmeB_0458.
  Acetyl-CoA <=> Malonyl-CoA. ATP + Acetyl-CoA + HCO3- <=> ADP + Orthophosphate + Malonyl-CoA (R00742, EC 6.4.1.2). Catalysed by acetyl-CoA carboxylase carboxyl transferase subunit alpha: SinmeB_2514; acetyl-CoA carboxylase carboxyl transferase subunit beta: SinmeB_3136.
  Acetaldehyde <=> Acetate. Acetaldehyde + NAD+ + H2O <=> Acetate + NADH + H+ (R00710, EC 1.2.1.3). Catalysed by aldehyde dehydrogenase (NAD+): SinmeB_2333, SinmeB_3859, SinmeB_5059.
  Acetate <=> Acetyl-CoA. ATP + Acetate + CoA <=> AMP + Diphosphate + Acetyl-CoA (R00235, EC 6.2.1.1). Catalysed by acetyl-CoA synthetase: SinmeB_2462, SinmeB_3093.
  cis-beta-D-Glucosyl-2-hydroxycinnamate <=> cis-2-Hydroxycinnamate. cis-beta-D-Glucosyl-2-hydroxycinnamate + H2O <=> cis-2-Hydroxycinnamate + D-Glucose (R04998, EC 3.2.1.21). Catalysed by beta-glucosidase: SinmeB_2720.
  Acetaldehyde <=> Acetate. Acetaldehyde + NADP+ + H2O <=> Acetate + NADPH + H+ (R00711, EC 1.2.1.-). Catalysed by aldehyde dehydrogenase: SinmeB_2178.
  Malonyl-CoA <=> Dodecanoyl-[acyl-carrier protein]. Malonyl-CoA + Acetyl-CoA <=> Dodecanoyl-[acyl-carrier protein] (R11671). Catalysed by 3-oxoacyl-[acyl-carrier protein] reductase: SinmeB_3709, SinmeB_5415.
  L-Aspartate <=> Oxaloacetate. L-Aspartate + 2-Oxoglutarate <=> Oxaloacetate + L-Glutamate (R00355, EC 2.6.1.1). Catalysed by aspartate aminotransferase: SinmeB_3058.
  Oxaloacetate <=> Phosphoenolpyruvate. ATP + Oxaloacetate <=> ADP + Phosphoenolpyruvate + CO2 (R00341, EC 4.1.1.49). Catalysed by phosphoenolpyruvate carboxykinase (ATP): SinmeB_3151.
  Phosphoenolpyruvate + Glycerone <=> Pyruvate + Glycerone phosphate (R01012, EC 2.7.1.121). Catalysed by phosphoenolpyruvate---glycerone phosphotransferase subunit DhaK: SinmeB_4362, SinmeB_4364.
  Pyruvate <=> Phosphoenolpyruvate. ATP + Pyruvate <=> ADP + Phosphoenolpyruvate (R00200, EC 2.7.1.40). Catalysed by pyruvate kinase: SinmeB_2620.
  Pyruvate <=> Acetyl-CoA. Pyruvate + CoA + NAD+ <=> Acetyl-CoA + CO2 + NADH + H+ (R00209, EC 1.2.1.104). Catalysed by pyruvate dehydrogenase E1 component subunit alpha: SinmeB_1075; pyruvate dehydrogenase E1 component subunit beta: SinmeB_1076; dihydrolipoyl dehydrogenase: SinmeB_1080, SinmeB_2765, SinmeB_2875; pyruvate dehydrogenase E2 component (dihydrolipoyllysine-residue acetyltransferase): SinmeB_1077.
  Sinapyl alcohol <=> Syringyl lignin (R03919, EC 1.11.1.21). Catalysed by catalase-peroxidase: SinmeB_5375.
  L-Tyrosine <=> 3-(4-Hydroxyphenyl)pyruvate. L-Tyrosine + 2-Oxoglutarate <=> 3-(4-Hydroxyphenyl)pyruvate + L-Glutamate (R00734, EC 2.6.1.1, 2.6.1.57). Catalysed by aspartate aminotransferase: SinmeB_3058; aromatic-amino-acid transaminase: SinmeB_3413.
  Coniferyl alcohol <=> Guaiacyl lignin (R02596, EC 1.11.1.21). Catalysed by catalase-peroxidase: SinmeB_5375.
  4-Coumaryl alcohol <=> p-Hydroxyphenyl lignin (R04007, EC 1.11.1.21). Catalysed by catalase-peroxidase: SinmeB_5375.
  Dimethylallyl diphosphate <=> tRNA containing 6-isopentenyladenosine. Dimethylallyl diphosphate + tRNA adenine <=> Diphosphate + tRNA containing 6-isopentenyladenosine (R01122, EC 2.5.1.75). Catalysed by tRNA dimethylallyltransferase: SinmeB_1939.
  2-Oxoglutarate <=> Succinyl-CoA. 2-Oxoglutarate + CoA + NAD+ <=> Succinyl-CoA + CO2 + NADH + H+ (R08549, EC 1.2.1.105). Catalysed by 2-oxoglutarate dehydrogenase E1 component: SinmeB_2880; dihydrolipoyl dehydrogenase: SinmeB_1080, SinmeB_2765, SinmeB_2875; 2-oxoglutarate dehydrogenase E2 component (dihydrolipoamide succinyltransferase): SinmeB_2879, SinmeB_4647.
  L-Glutamate <=> 2-Oxoglutarate. 2 L-Glutamate + NADP+ <=> L-Glutamine + 2-Oxoglutarate + NADPH + H+ (R00114, EC 1.4.1.13). Catalysed by glutamate synthase (NADPH) large chain: SinmeB_2642.
  L-Glutamate + L-Aspartate 4-semialdehyde <=> 2-Oxoglutarate + L-2,4-Diaminobutanoate (R06977, EC 2.6.1.76). Catalysed by diaminobutyrate-2-oxoglutarate transaminase: SinmeB_5345.
  Links L-2,4-Diaminobutanoate and 1,3-Diaminopropane. L-2,4-Diaminobutanoate <=> 1,3-Diaminopropane + CO2 (R07650, EC 4.1.1.86). Catalysed by L-2,4-diaminobutyrate decarboxylase: SinmeB_5346.
  Uroporphyrinogen I <=> Coproporphyrinogen I. Uroporphyrinogen I <=> Coproporphyrinogen I + 4 CO2 (R04972, EC 4.1.1.37). Catalysed by uroporphyrinogen decarboxylase: SinmeB_3107.
  Heme <=> Heme O. Heme + H2O + trans,trans-Farnesyl diphosphate <=> Heme O + Diphosphate (R07411, EC 2.5.1.141). Catalysed by heme o synthase: SinmeB_0518.
  3-Phospho-D-glycerate <=> 3-Phospho-D-glyceroyl phosphate. ATP + 3-Phospho-D-glycerate <=> ADP + 3-Phospho-D-glyceroyl phosphate (R01512, EC 2.7.2.3). Catalysed by phosphoglycerate kinase: SinmeB_2597.
  3-Phospho-D-glycerate <=> 3-Phosphonooxypyruvate. 3-Phospho-D-glycerate + NAD+ <=> 3-Phosphonooxypyruvate + NADH + H+ (R01513, EC 1.1.1.95). Catalysed by D-3-phosphoglycerate dehydrogenase / 2-oxoglutarate reductase: SinmeB_2561, SinmeB_6244.
  L-Serine <=> Pyruvate. L-Serine <=> Pyruvate + Ammonia (R00220, EC 4.3.1.17, 4.3.1.19). Catalysed by L-serine dehydratase: SinmeB_1037; threonine dehydratase: SinmeB_1371.
  O-Phospho-L-serine <=> 3-Phosphonooxypyruvate. O-Phospho-L-serine + 2-Oxoglutarate <=> 3-Phosphonooxypyruvate + L-Glutamate (R04173, EC 2.6.1.52). Catalysed by phosphoserine aminotransferase: SinmeB_2562.

This pathway is Biosynthesis of secondary metabolites - Sinorhizobium meliloti BL225C.
KEGG pathway smq01110
Class: Pathway map
